Dethiosulfovibrio_0 (cgj-tang/MAMBO_MCMC_run): Phenylpropanoid biosynthesis
Organism: Dethiosulfovibrio peptidovorans DSM 11002
4 reactions and 1 gene.
The model file names no subsystems; reactions are grouped by the subsystem or pathway that their identifiers have in BiGG, VMH, KEGG or MetaCyc, so a group may be only a fragment of its pathway.

reaction | equation | compartment | EC | gene rule | PMID
sinapoyl aldehyde:NAD oxidoreductase | H2O + NAD + Sinapaldehyde <=> NADH + 2 H+ + Sinapate | cytosol_0 | 1.2.1.68 | fig|469381.5.peg.743 | -
sinapoyl aldehyde:NADP oxidoreductase | H2O + NADP + Sinapaldehyde <=> NADPH + 2 H+ + Sinapate | cytosol_0 | 1.2.1.68 | fig|469381.5.peg.743 | -
Coniferyl aldehyde:NAD oxidoreductase | H2O + NAD + Ferulaldehyde <=> NADH + 2 H+ + Ferulate | cytosol_0 | 1.2.1.68 | fig|469381.5.peg.743 | -
Coniferyl aldehyde:NADP oxidoreductase | H2O + NADP + Ferulaldehyde <=> NADPH + 2 H+ + Ferulate | cytosol_0 | 1.2.1.68 | fig|469381.5.peg.743 | -